Citrate cycle (TCA cycle) in an organism or community that the file does not name
Subsystem of Lu2021_Ylipolytica_MODEL2109130007 (rpazuki/Organisms-Of-Interest), a genome-scale metabolic model of an organism or community that the file does not name. It holds 30 reactions and 26 genes.

- acetyl-CoA + H2O + oxaloacetate -> citrate + CoA + H+ in the peroxisome. citrate synthase, peroxisomal (EC 2.3.3.16), encoded by YNR001C. PMID 10587442.
- citrate <-> cis-aconitate + H2O in the cytoplasm. citrate to cis-aconitate(3-), cytoplasmic (EC 4.2.1.3), encoded by YJL200C or YJL200C. PMID 15975908.
- cis-aconitate + H2O <-> isocitrate in the cytoplasm. cis-aconitate(3-) to isocitrate (EC 4.2.1.3), encoded by YJL200C or YJL200C. PMID 15975908.
- isocitrate + NADP(+) -> 2-oxoglutarate + CO2 + NADPH in the cytoplasm. isocitrate dehydrogenase (NADP) (EC 1.1.1.42), encoded by YDL066W. PMID 9175438.
- fumarate + H2O <-> (S)-malate in the cytoplasm. fumarase, cytoplasmic (EC 4.2.1.2), encoded by YPL262W. PMID 11585823, 20231875.
- L-glycine + NAD + THF -> 5,10-methylenetetrahydrofolate + ammonium + CO2 + NADH in the mitochondrion. glycine cleavage system (EC 1.4.4.2, 1.8.1.4, 2.1.2.10), encoded by YAL044C and YDR019C and YFL018C and YMR189W.
- isocitrate + NADP(+) -> 2-oxoglutarate + CO2 + NADPH in the peroxisome. isocitrate dehydrogenase (NADP+), peroxisomal (EC 1.1.1.42), encoded by YDL066W. PMID 9175438.
- ATP + CoA + itaconate <-> ADP + itaconyl-CoA + phosphate in the mitochondrion. itaconate-CoA ligase (ADP-forming) (EC 6.2.1.5), encoded by YGR244C and YOR142W. PMID 9874242.
- ATP + bicarbonate + pyruvate -> ADP + H+ + oxaloacetate + phosphate in the cytoplasm. pyruvate carboxylase (EC 6.4.1.1), encoded by YBR218C.
- ATP + oxaloacetate -> ADP + CO2 + phosphoenolpyruvate in the cytoplasm. phosphoenolpyruvate carboxykinase (EC 4.1.1.49), encoded by YKR097W.
- CoA + NAD + pyruvate -> acetyl-CoA + CO2 + NADH in the mitochondrion. pyruvate dehydrogenase (EC 1.2.4.1, 1.8.1.4, 2.3.1.12), encoded by YBR221C and YER178W and YFL018C and YGR193C and YNL071W. PMID 8433986.
- acetyl-CoA + H2O + oxaloacetate -> citrate + CoA + H+ in the mitochondrion. citrate synthase (EC 2.3.3.1), encoded by YNR001C or YPR001W. PMID 9140965.
- citrate <-> cis-aconitate + H2O in the mitochondrion. citrate to cis-aconitate(3-) (EC 4.2.1.3), encoded by YJL200C or YJL200C. PMID 21623372.
- cis-aconitate + H2O <-> isocitrate in the mitochondrion. cis-aconitate(3-) to isocitrate (EC 4.2.1.3), encoded by YJL200C or YJL200C. PMID 21623372.
- isocitrate + NAD -> 2-oxoglutarate + CO2 + NADH in the mitochondrion. isocitrate dehydrogenase (NAD+) (EC 1.1.1.41), encoded by YNL037C and YOR136W. PMID 1644826.
- 2-oxoglutarate + H+ + lipoamide -> CO2 + S(8)-succinyldihydrolipoamide in the mitochondrion. oxoglutarate dehydrogenase (lipoamide) (EC 1.2.4.2, 1.8.1.4, 2.3.1.61), encoded by YDR148C and YFL018C and YIL125W. PMID 10224250.
- CoA + S(8)-succinyldihydrolipoamide -> dihydrolipoamide + succinyl-CoA in the mitochondrion. oxoglutarate dehydrogenase (dihydrolipoamide S-succinyltransferase) (EC 1.2.4.2, 1.8.1.4, 2.3.1.61), encoded by YDR148C and YFL018C and YIL125W. PMID 2178788.
- dihydrolipoamide + NAD -> H+ + lipoamide + NADH in the mitochondrion. glycine-cleavage complex (lipoamide) (EC 1.2.4.2, 1.4.4.2, 1.8.1.4, 2.1.2.10, 2.3.1.61), encoded by (YAL044C and YDR019C and YFL018C and YMR189W) or (YDR148C and YFL018C and YIL125W).
- H+ + L-glycine + lipoamide -> CO2 + S(8)-aminomethyldihydrolipoamide in the mitochondrion. glycine-cleavage complex (lipoamide) (EC 1.4.4.2, 1.8.1.4, 2.1.2.10), encoded by YAL044C and YDR019C and YFL018C and YMR189W.
- S(8)-aminomethyldihydrolipoamide + THF -> 5,10-methylenetetrahydrofolate + ammonium + dihydrolipoamide in the mitochondrion. glycine-cleavage system (lipoamide) (EC 1.4.4.2, 1.8.1.4, 2.1.2.10), encoded by YAL044C and YDR019C and YFL018C and YMR189W.
- ADP + phosphate + succinyl-CoA -> ATP + CoA + succinate in the mitochondrion. succinate-CoA ligase (ADP-forming) (EC 6.2.1.5), encoded by YGR244C and YOR142W. PMID 9874242.
- succinate + ubiquinone-6 <-> fumarate + ubiquinol-6 in the mitochondrion. succinate dehydrogenase (ubiquinone-6) (EC 1.3.5.1), encoded by YDR178W and YKL148C and YKL141W and YLL041C. PMID 9929002.
- fumarate + H2O <-> (S)-malate in the mitochondrion. fumarase (EC 4.2.1.2), encoded by YPL262W. PMID 9627400.
- (S)-malate + NAD <-> H+ + NADH + oxaloacetate in the mitochondrion. malate dehydrogenase (EC 1.1.1.37), encoded by YKL085W. PMID 9175438.
- H2O + oxaloacetate + propionyl-CoA -> 2-methylcitrate + CoA + H+ in the mitochondrion. 2-methylcitrate synthase (EC 2.3.3.1), encoded by YPR001W. PMID 16332871.
- isocitrate + NADP(+) -> 2-oxoglutarate + CO2 + NADPH in the mitochondrion. isocitrate dehydrogenase (EC 1.1.1.42), encoded by YDL066W. PMID 1989987, 8099357.
- 5,10-methenyl-THF + H2O -> 5-formyltetrahydrofolic acid + H+ in the mitochondrion. tetrahydrofolate aminomethyltransferase (EC 1.4.4.2, 1.8.1.4, 2.1.2.10), encoded by YAL044C and YDR019C and YFL018C and YMR189W.
- H+ + L-glycine + lipoylprotein -> CO2 + S(8)-aminomethyldihydrolipoylprotein in the mitochondrion. glycine-cleavage complex (lipoylprotein) (EC 1.4.4.2, 1.8.1.4, 2.1.2.10), encoded by YAL044C and YDR019C and YFL018C and YMR189W.
- S(8)-aminomethyldihydrolipoylprotein + THF -> 5,10-methylenetetrahydrofolate + ammonium + dihydrolipoylprotein in the mitochondrion. glycine-cleavage complex (lipoylprotein) (EC 1.4.4.2, 1.8.1.4, 2.1.2.10), encoded by YAL044C and YDR019C and YFL018C and YMR189W.
- dihydrolipoylprotein + NAD -> H+ + lipoylprotein + NADH in the mitochondrion. glycine-cleavage complex (lipoylprotein) (EC 1.4.4.2, 1.8.1.4, 2.1.2.10), encoded by YAL044C and YDR019C and YFL018C and YMR189W.

Genes: YPR001W, YJL200C, YNR001C, YPL262W, YAL044C, YDR019C, YFL018C, YMR189W, YDR148C, YIL125W, YNL037C, YOR136W, YDL066W, YGR244C, YOR142W, YKL085W, YKR097W, YBR218C, YBR221C, YER178W, YGR193C, YNL071W, YDR178W, YKL148C, YKL141W, YLL041C